SRR9220541.asm1 (Gibbons-Lab/2021_microbiome_course_data): Vitamin B12 and protoheme metabolism
Organism: an organism or community that the file does not name
3 reactions and 2 genes.
The model file names no subsystems; reactions are grouped by the subsystem or pathway that their identifiers have in BiGG, VMH, KEGG or MetaCyc, so a group may be only a fragment of its pathway.

1. GDOCBIK
   Adenosyl cobinamide + GTP ⇌ Adenosyl cobinamide phosphate + GDP + H+  (cytosol)
   Genes: k141_22_2

2. SAMU3
   S-Adenosyl-L-methionine + 7 H+ + Uroporphyrinogen III → S-Adenosyl-L-homocysteine + Precorrin-1  (cytosol)
   Genes: k141_185_31

3. ALMPC
   S-Adenosyl-L-methionine + Precorrin-1 → S-Adenosyl-L-homocysteine + Dihydrosirohydrochlorin + 8 H+  (cytosol)
   Genes: k141_185_31